One subsystem of AGORA2 Campylobacter jejuni subsp jejuni LMG 23211, a genome-scale metabolic model of Campylobacter jejuni subsp jejuni LMG 23211, version 2.01: 15 reactions and 21 genes.

- N2-Acetyl-L-aminoadipyl-delta-phosphate + NADPH -> N2-Acetyl-L-aminoadipate semialdehyde + NADP+ + phosphate in the cytosol. Lysine biosynthesis AAA pathway 2/AcetylCoA to Lysine, encoded by WP_002866058.1 or CJE96_RS07030. MetaNetX MNXR22677.
- 2-Oxoglutarate + N6-Acetyl-LL-2,6-diaminoheptanedioate <-> N Acetyl L 2 amino 6 oxopimelate + L-glutamate in the cytosol. Acetyl-L,L-diaminopimelate aminotransferase (EC 2.6.1.-), encoded by 889238.3.1424.peg or 889238.3.213.peg. MetaNetX MNXR36038.
- H2O + NAD+ + L-saccharopinate(1-) <-> L-allysine + L-glutamate + H+ + NADH in the cytosol. N6-(L-1,3-Dicarboxypropyl)-L-lysine:NAD+ oxidoreductase, encoded by WP_002939097.1. MetaNetX MNXR70279.
- 2-Oxoglutarate + N-Succinyl-LL-2,6-diaminoheptanedioate <-> L-glutamate + N-Succinyl-2-L-amino-6-oxoheptanedioate in the cytosol. succinyldiaminopimelate transaminase (EC 2.6.1.17), encoded by 889238.3.689_8.peg. MetaNetX MNXR32377.
- H2O + Lysopine + NADP+ <-> H+ + L-lysine + NADPH + Pyruvate in the cytosol. N2-(D-1-carboxylethyl)-L-lysine:NADP+ oxidoreductase (L-lysine-forming), encoded by WP_002936693.1 or CJE96_RS06770.
- H+ + L-lysine -> 1,5-Diaminopentane + CO2 in the cytosol. lysine decarboxylase (EC 4.1.1.18), encoded by WP_032595244.1 or CJE96_RS00705. MetaNetX MNXR3346.
- L-Aspartate 4-semialdehyde + Pyruvate <-> 4-hydroxy-tetrahydrodipicolinate + H2O + H+ in the cytosol. 4-hydroxy-tetrahydrodipicolinate synthase, encoded by 889238.3.1223.peg.
- 4-hydroxy-tetrahydrodipicolinate + H+ + NADH <-> H2O + NAD+ + 2,3,4,5-Tetrahydrodipicolinate in the cytosol. 4-hydroxy-tetrahydrodipicolinate reductase, encoded by 889238.3.672.peg.
- H2O + Succinyl-CoA + 2,3,4,5-Tetrahydrodipicolinate -> CoA + N-Succinyl-2-L-amino-6-oxoheptanedioate in the cytosol. tetrahydrodipicolinate succinylase (EC 2.3.1.117), encoded by 889238.3.1117.peg. MetaNetX MNXR5036.
- D-lysine <-> 2,5-Diaminohexanoate in the cytosol. D-2,6-Diaminohexanoic acid 5,6-aminomutase, encoded by WP_002866940.1.
- H2O + N6-Acetyl-LL-2,6-diaminoheptanedioate <-> LL-2,6-Diaminoheptanedioate + Acetate in the cytosol. N-acetyl-L,L-diaminopimelate deacetylase (EC 3.5.1.47), encoded by 889238.3.423_17.peg. MetaNetX MNXR6536.
- LL-2,6-Diaminoheptanedioate <-> meso-2,6-Diaminoheptanedioate in the cytosol. diaminopimelate epimerase (EC 5.1.1.7), encoded by WP_002936798.1 or CJE96_RS06510. MetaNetX MNXR1432.
- meso-2,6-Diaminoheptanedioate + H+ -> CO2 + L-lysine in the cytosol. diaminopimelate decarboxylase (EC 4.1.1.20), encoded by CJE96_RS06145 or WP_002936897.1. MetaNetX MNXR1430.
- H2O + N-Succinyl-LL-2,6-diaminoheptanedioate -> LL-2,6-Diaminoheptanedioate + Succinate in the cytosol. succinyl-diaminopimelate desuccinylase (EC 3.5.1.18), encoded by 889238.3.340.peg. MetaNetX MNXR4792.
- 2-oxoadipate(2-) + NAD+ + Ammonium <-> 2-aminomuconate(2-) + H2O + H+ + NADH in the cytosol. rxn01421, encoded by WP_002936518.1.

Subsystem: Lysine metabolism